Purine metabolism in Clostridium sporogenes ATCC 15579
Subsystem of . (ModelSEED/MicrobiomeNotebooks), a genome-scale metabolic model of Clostridium sporogenes ATCC 15579. It holds 68 reactions and 51 genes.
The model file names no subsystems; reactions are grouped by the subsystem or pathway that their identifiers have in BiGG, VMH, KEGG or MetaCyc, so a group may be only a fragment of its pathway.

reaction | equation | compartment | EC | gene rule | PMID
rxn00062_c0: ATP phosphohydrolase (protein-secreting) | H2O + ATP => ADP + Phosphate + H+ | cytosol | 3.6.1.15, 3.6.1.3, 3.6.1.5 | IBJDOL_14510 | -
rxn01962_c0: XTP pyrophosphohydrolase | H2O + XTP => PPi + 2 H+ + XMP | cytosol | 3.6.1.-, 3.6.1.19, 3.6.1.66 | IBJDOL_16805 | -
rxn00917_c0: Xanthosine-5'-phosphate:L-glutamine amido-ligase (AMP-forming) | H2O + ATP + L-Glutamine + XMP => PPi + AMP + L-Glutamate + 3 H+ + GMP | cytosol | 6.3.5.2 | IBJDOL_16965 or IBJDOL_16965 | -
rxn00913_c0: Guanosine 5'-monophosphate phosphohydrolase | H2O + GMP => Phosphate + Guanosine | cytosol | 3.1.3.5 | IBJDOL_01305 | -
rxn01548_c0: guanosine:phosphate alpha-D-ribosyltransferase | Phosphate + Guanosine <=> Guanine + Ribose 1-phosphate | cytosol | 2.4.2.1, 2.4.2.15 | IBJDOL_09605 | -
rxn00915_c0: GMP:diphosphate 5-phospho-alpha-D-ribosyltransferase | PRPP + Guanine => PPi + H+ + GMP | cytosol | 2.4.2.22, 2.4.2.7, 2.4.2.8 | IBJDOL_15760 or IBJDOL_18335 | -
rxn00239_c0: ATP:GMP phosphotransferase | ATP + H+ + GMP <=> ADP + GDP | cytosol | 2.7.4.8 | IBJDOL_12690 | -
rxn01446_c0: Deoxyguanosine:orthophosphate ribosyltransferase | Phosphate + Deoxyguanosine <=> Guanine + deoxyribose-1-phosphate | cytosol | 2.4.2.1, 2.4.2.4 | IBJDOL_09605 | -
rxn01225_c0: Guanine aminohydrolase | H2O + H+ + Guanine => NH3 + XAN | cytosol | 3.5.4.3 | IBJDOL_06840 | -
rxn01297_c0: hypoxanthine:NAD+ oxidoreductase | H2O + NAD + HYXN <=> NADH + H+ + XAN | cytosol | 1.17.1.4 | (IBJDOL_06835 or IBJDOL_14445) and (IBJDOL_06825 or IBJDOL_14445) and IBJDOL_06830 | -
rxn01522_c0: xanthine:NAD+ oxidoreductase | H2O + NAD + XAN => NADH + H+ + Urate | cytosol | 1.1.1.204, 1.17.1.4 | (IBJDOL_06835 or IBJDOL_14445) and (IBJDOL_06825 or IBJDOL_14445) and IBJDOL_06830 | -
rxn01545_c0: Xanthosine ribohydrolase | H2O + Xanthosine <=> D-Ribose + XAN | cytosol | 3.2.2.1, 3.2.2.8 | IBJDOL_13190 | -
rxn01299_c0: Inosine ribohydrolase | H2O + Inosine <=> D-Ribose + HYXN | cytosol | 3.2.2.1, 3.2.2.2, 3.2.2.8 | IBJDOL_13190 | -
rxn01226_c0: Guanosine ribohydrolase | H2O + Guanosine <=> D-Ribose + Guanine | cytosol | 3.2.2.1, 3.2.2.8 | IBJDOL_13190 | -
rxn00836_c0: IMP:diphosphate phospho-D-ribosyltransferase | PRPP + HYXN => PPi + H+ + IMP | cytosol | 2.4.2.8 | IBJDOL_15760 or IBJDOL_18335 | -
rxn00838_c0: IMP:L-aspartate ligase (GDP-forming) | GTP + L-Aspartate + IMP => Phosphate + GDP + 2 H+ + Adenylosuccinate | cytosol | 6.3.4.4 | IBJDOL_18895 | -
rxn00800_c0: N6-(1,2-dicarboxyethyl)AMP AMP-lyase (fumarate-forming) | Adenylosuccinate <=> AMP + Fumarate | cytosol | 4.3.2.2 | IBJDOL_12105 or IBJDOL_12105 | -
rxn03136_c0: 1-(5'-Phosphoribosyl)-5-amino-4-(N-succinocarboxamide)-imidazole AMP-lyase | SAICAR <=> H+ + Fumarate + AICAR | cytosol | 4.3.2.2 | IBJDOL_12105 | -
rxn03039_c0: 1-(5'-Phosphoribosyl)-5-amino-4-imidazolecarboxamide:pyrophosphate phosphoribosyltransferase | PPi + H+ + AICAR <=> PRPP + 5-Amino-4-imidazolecarboxyamide | cytosol | 2.4.2.7 | IBJDOL_10380 or IBJDOL_15355 | -
rxn00139_c0: AMP:diphosphate phospho-D-ribosyltransferase | PRPP + Adenine => PPi + AMP + H+ | cytosol | 2.4.2.7, 2.4.2.8 | IBJDOL_10380 or IBJDOL_15355 | -
rxn00790_c0: 5-phosphoribosylamine:diphosphate phospho-alpha-D-ribosyltransferase (glutamate-amidating) | H2O + L-Glutamine + PRPP => PPi + L-Glutamate + H+ + 5-Phosphoribosylamine | cytosol | 2.4.2.14 | IBJDOL_14430 or IBJDOL_14610 | -
rxn02895_c0: 5-Phospho-D-ribosylamine:glycine ligase (ADP-forming) | ATP + Glycine + 5-Phosphoribosylamine => ADP + Phosphate + H+ + GAR | cytosol | 6.3.4.13 | IBJDOL_14410 | -
rxn03004_c0: 10-Formyltetrahydrofolate:5'-phosphoribosylglycinamide formyltransferase | 10-Formyltetrahydrofolate + GAR <=> H+ + Tetrahydrofolate + N-Formyl-GAR | cytosol | 2.1.2.2 | IBJDOL_14420 | -
rxn03137_c0: 10-Formyltetrahydrofolate:5'-phosphoribosyl-5-amino-4-imidazolecarboxamide formyltransferase | 10-Formyltetrahydrofolate + AICAR <=> Tetrahydrofolate + FAICAR | cytosol | 2.1.2.3 | IBJDOL_14415 | -
rxn00832_c0: IMP 1,2-hydrolase (decyclizing) | H2O + IMP <=> FAICAR | cytosol | 2.1.2.3, 3.5.4.10 | IBJDOL_14415 | -
rxn03084_c0: 5'-Phosphoribosylformylglycinamide:L-glutamine amido-ligase (ADP-forming) | H2O + ATP + L-Glutamine + N-Formyl-GAR => ADP + Phosphate + L-Glutamate + H+ + 5'-Phosphoribosylformylglycinamidine | cytosol | 6.3.5.3 | IBJDOL_12970 and IBJDOL_12970 | -
rxn02937_c0: 2-(Formamido)-N1-(5-phosphoribosyl)acetamidine cyclo-ligase (ADP-forming) | ATP + 5'-Phosphoribosylformylglycinamidine => ADP + Phosphate + H+ + AIR | cytosol | 6.3.3.1 | IBJDOL_14425 | -
rxn01544_c0: XMP:pyrophosphate phosphoribosyltransferase | PRPP + XAN => PPi + H+ + XMP | cytosol | 2.4.2.22, 2.4.2.8 | IBJDOL_01770 or IBJDOL_06095 | -
rxn01961_c0: Xanthosine 5'-phosphate phosphohydrolase | H2O + XMP => Phosphate + Xanthosine | cytosol | 3.1.3.5 | IBJDOL_01305 | -
rxn01649_c0: Xanthosine:orthophosphate ribosyltransferase | Phosphate + Xanthosine <=> XAN + Ribose 1-phosphate | cytosol | 2.4.2.-, 2.4.2.1 | IBJDOL_09605 | -
rxn01358_c0: inosine:phosphate alpha-D-ribosyltransferase | Phosphate + Inosine <=> HYXN + Ribose 1-phosphate | cytosol | 2.4.2.1, 2.4.2.15 | IBJDOL_09605 | -
rxn01985_c0: Deoxyinosine:orthophosphate ribosyltransferase | Phosphate + Deoxyinosine <=> HYXN + deoxyribose-1-phosphate | cytosol | 2.4.2.1, 2.4.2.4 | IBJDOL_09605 | -
rxn01859_c0: Deoxyadenosine:orthophosphate ribosyltransferase | Phosphate + Deoxyadenosine <=> Adenine + deoxyribose-1-phosphate | cytosol | 2.4.2.1 | IBJDOL_09605 | -
rxn00926_c0: Adenine aminohydrolase | H2O + H+ + Adenine => NH3 + HYXN | cytosol | 3.5.4.2 | IBJDOL_01710 | -
rxn01138_c0: Adenosine:phosphate alpha-D-ribosyltransferase | Phosphate + Adenosine <=> Adenine + Ribose 1-phosphate | cytosol | 2.4.2.1 | IBJDOL_09605 | -
rxn00834_c0: IMP:NAD+ oxidoreductase | H2O + NAD + IMP <=> NADH + H+ + XMP | cytosol | 1.1.1.205 | IBJDOL_16970 | -
rxn00831_c0: Inosine 5'-monophosphate phosphohydrolase | H2O + IMP => Phosphate + Inosine | cytosol | 3.1.3.5, 3.1.3.99 | IBJDOL_01305 | -
rxn00242_c0: guanosine-3',5'-bis(diphosphate) 3'-diphosphohydrolase | H2O + Guanosine 3',5'-bis(diphosphate) => PPi + GDP | cytosol | 3.1.7.2 | IBJDOL_15350 | -
rxn00514_c0: Inosine 5'-triphosphate pyrophosphohydrolase | H2O + ITP => PPi + 2 H+ + IMP | cytosol | 3.6.1.-, 3.6.1.19, 3.6.1.8 | IBJDOL_16805 | -
rxn00097_c0: ATP:AMP phosphotransferase | ATP + AMP + H+ <=> 2 ADP | cytosol | 2.7.4.3 | IBJDOL_17935 | -
rxn05234_c0: 2'-Deoxyguanosine 5'-triphosphate:oxydized-thioredoxin 2'-oxidoreductase | GTP + trdrd => H2O + dGTP + trdox | cytosol | 1.17.4.2 | IBJDOL_00590 | -
rxn01354_c0: dGTP:pyruvate 2-O-phosphotransferase | Pyruvate + dGTP <=> Phosphoenolpyruvate + H+ + dGDP | cytosol | 2.7.1.40 | IBJDOL_17465 | -
rxn00840_c0: dATP:pyruvate 2-O-phosphotransferase | Pyruvate + dATP <=> Phosphoenolpyruvate + H+ + dADP | cytosol | 2.7.1.40 | IBJDOL_17465 | -
rxn01127_c0: ATP:dAMP phosphotransferase | ATP + H+ + dAMP <=> ADP + dADP | cytosol | 2.7.4.11, 2.7.4.3 | IBJDOL_17935 | -
rxn01509_c0: ATP:(d)GMP phosphotransferase | ATP + H+ + dGMP <=> ADP + dGDP | cytosol | 2.7.4.12, 2.7.4.8 | IBJDOL_12690 | -
rxn01352_c0: dGTP triphosphohydrolase | H2O + dGTP <=> Deoxyguanosine + Triphosphate | cytosol | 3.1.5.1 | IBJDOL_14735 | -
rxn01351_c0: 2'-Deoxyguanosine 5'-triphosphate diphosphohydrolase | H2O + dGTP => PPi + 2 H+ + dGMP | cytosol | 3.6.1.-, 3.6.1.19 | IBJDOL_18415 | -
rxn01445_c0: 2'-Deoxyguanosine 5'-monophosphate phosphohydrolase | H2O + dGMP => Phosphate + Deoxyguanosine | cytosol | 3.1.3.5 | IBJDOL_01305 | -
rxn00132_c0: Adenosine 5'-monophosphate phosphohydrolase | H2O + AMP => Phosphate + Adenosine | cytosol | 3.1.3.5 | IBJDOL_01305 | -
rxn01137_c0: Adenosine aminohydrolase | H2O + H+ + Adenosine => NH3 + Inosine | cytosol | 3.5.4.4 | IBJDOL_05275 | -
rxn05115_c0: 5-carboxyamino-1-(5-phospho-D-ribosyl)imidazole carboxymutase | 5-phosphoribosyl-5-carboxyaminoimidazole <=> 5'-Phosphoribosyl-4-carboxy-5-aminoimidazole | cytosol | 5.4.99.18 | IBJDOL_14440 | -
rxn03147_c0: 1-(5-Phosphoribosyl)-5-amino-4-carboxyimidazole:L-aspartate ligase (ADP-forming) | ATP + L-Aspartate + 5'-Phosphoribosyl-4-carboxy-5-aminoimidazole => ADP + Phosphate + H+ + SAICAR | cytosol | 6.3.2.6 | IBJDOL_14435 | -
rxn00775_c0: ADPribose ribophosphohydrolase | H2O + ADPribose => AMP + 2 H+ + ribose-5-phosphate | cytosol | 3.6.1.-, 3.6.1.13, 3.6.1.21 | IBJDOL_02575 or IBJDOL_02615 or IBJDOL_09625 | -
rxn05231_c0: 2'-Deoxyadenosine 5'-diphosphate:oxidized-thioredoxin 2'-oxidoreductase | ADP + trdrd => H2O + dADP + trdox | cytosol | 1.17.4.1 | IBJDOL_14110 or IBJDOL_14115 | -
rxn00304_c0: GTP:pyruvate 2-O-phosphotransferase | Pyruvate + GTP => GDP + Phosphoenolpyruvate + H+ | cytosol | 2.7.1.40 | IBJDOL_17465 | -
rxn00303_c0: ATP:GTP 3'-diphosphotransferase | ATP + GTP => AMP + 2 H+ + Guanosine 5'-triphosphate,3'-diphosphate | cytosol | 2.7.6.5 | IBJDOL_15350 or IBJDOL_01060 or IBJDOL_08600 | -
rxn00065_c0: ATP diphosphate-lyase (cyclizing; 3',5'-cyclic-AMP-forming) | ATP => PPi + H+ + cAMP | cytosol | 4.6.1.1 | IBJDOL_01095 | -
rxn00241_c0: GTP phosphohydrolase (vesicle-releasing) | H2O + GTP => Phosphate + GDP + H+ | cytosol | 3.6.1.15, 3.6.1.5, 3.6.5.1 | IBJDOL_12635 | -
rxn01507_c0: 2'-Deoxyadenosine 5'-monophosphate phosphohydrolase | H2O + dAMP => Phosphate + Deoxyadenosine | cytosol | 3.1.3.5 | IBJDOL_01305 | -
rxn01858_c0: Deoxyadenosine aminohydrolase | H2O + H+ + Deoxyadenosine => NH3 + Deoxyinosine | cytosol | 3.5.4.4 | IBJDOL_05275 | -
rxn00301_c0: GTP diphosphohydrolase (diphosphate-forming) | H2O + GTP => PPi + 2 H+ + GMP | cytosol | 3.6.1.19, 3.6.1.8 | IBJDOL_18415 | -
rxn05233_c0: 2'-Deoxyguanosine 5'-diphosphate:oxidized-thioredoxin 2'-oxidoreductase | GDP + trdrd => H2O + dGDP + trdox | cytosol | 1.17.4.1 | IBJDOL_06705 or IBJDOL_09350 or IBJDOL_17805 or (IBJDOL_14115 and IBJDOL_14110) | -
rxn00114_c0: ATP:carbamate phosphotransferase | ATP + CO2 + NH3 <=> ADP + 2 H+ + Carbamoylphosphate | cytosol | 2.7.2.2 | IBJDOL_13040 | -
rxn00063_c0: ATP diphosphohydrolase (diphosphate-forming) | H2O + ATP => PPi + AMP + 2 H+ | cytosol | 3.6.1.8 | IBJDOL_18415 | -
rxn02518_c0: 2'-Deoxyinosine-5'-triphosphate pyrophosphohydrolase | H2O + dITP => PPi + 2 H+ + dIMP | cytosol | 3.6.1.-, 3.6.1.19 | IBJDOL_16805 | -
rxn05232_c0: 2'-Deoxyadenosine 5'-triphosphate:oxydized-thioredoxin 2'-oxidoreductase | ATP + trdrd => H2O + dATP + trdox | cytosol | 1.17.4.2 | IBJDOL_00590 | -
rxn04457_c0: rxn04457 | 5-Hydroxy-2-oxo-4-ureido-2,5-dihydro-1H-imidazole-5-carboxylate => CO2 + (R)-Allantoin | cytosol | - | - | -
rxn00237_c0: ATP:GDP phosphotransferase | ATP + GDP => ADP + GTP | cytosol | 2.7.4.6 | - | -

Genes: IBJDOL_15760, IBJDOL_18335, IBJDOL_14510, IBJDOL_09605, IBJDOL_12105, IBJDOL_10380, IBJDOL_15355, IBJDOL_06835, IBJDOL_14445, IBJDOL_06825, IBJDOL_06830, IBJDOL_16805, IBJDOL_15350, IBJDOL_17935, IBJDOL_01710, IBJDOL_01305, IBJDOL_17465, IBJDOL_16965, IBJDOL_00590, IBJDOL_13190, IBJDOL_14430, IBJDOL_14610, IBJDOL_18895, IBJDOL_14735, IBJDOL_12690, IBJDOL_14435, IBJDOL_01770, IBJDOL_06095, IBJDOL_14415, IBJDOL_14440, IBJDOL_02575, IBJDOL_02615, IBJDOL_09625, IBJDOL_14410, IBJDOL_14110, IBJDOL_14115, IBJDOL_01060, IBJDOL_08600, IBJDOL_01095, IBJDOL_14425, IBJDOL_16970, IBJDOL_12635, IBJDOL_18415, IBJDOL_12970, IBJDOL_06705, IBJDOL_09350, IBJDOL_17805, IBJDOL_13040, IBJDOL_06840, IBJDOL_14420, IBJDOL_05275